Pentose and glucuronate interconversions in an organism or community that the file does not name
Subsystem of Model Exported from COBRA Toolbox (pauljensen/tigerpy), a genome-scale metabolic model of an organism or community that the file does not name. It holds 4 reactions and 4 genes.
The model file names no subsystems; reactions are grouped by the subsystem or pathway that their identifiers have in BiGG, VMH, KEGG or MetaCyc, so a group may be only a fragment of its pathway.

1. UTP:alpha-D-glucose-1-phosphate uridylyltransferase, EC 2.7.7.9
   UTP + Glucose-1-phosphate <=> PPi + UDP-glucose  (cytosol)
   Genes: SMU_322c

2. 3-dehydro-L-gulonate-6-phosphate carboxy-lyase, EC 4.1.1.85
   H+ + 3-keto-L-gulonate-6-phosphate => CO2 + L-Xylulose 5-phosphate  (cytosol)
   Genes: SMU_273

3. L-ribulose-5-phosphate 3-epimerase, EC 5.1.3.22
   L-Xylulose 5-phosphate => L-ribulose-5-phosphate  (cytosol)
   Genes: SMU_274

4. L-ribulose-5-phosphate 4-epimerase, EC 5.1.3.4
   L-ribulose-5-phosphate <=> D-Xylulose5-phosphate  (cytosol)
   Genes: SMU_275

Genes: SMU_322c, SMU_274, SMU_275, SMU_273